iGC535_Phenol (abzuniga22/gem3): Exchange
Organism: Nitrosomonas europaea
2 reactions.

Boundary reactions, exit, leaves the system: Nitric oxide; Nitrous oxide.